# Pyruvate metabolism - Mycoplasmopsis californica HAZ160_1
KEGG pathway mcm00620
Organism: Mycoplasmopsis californica HAZ160_1 (Prokaryotes > Bacteria > Mycoplasmatota > Mycoplasmopsis)
Projected from a reference pathway through KEGG orthologs, so not all of it need apply to this organism.
Only part of this genome's gene assignments is listed here.
Class: Metabolism > Carbohydrate metabolism

Pyruvate oxidation, pyruvate => acetyl-CoA (module M00307, complete in this genome)
1) Pyruvate + Thiamin diphosphate => 2-(alpha-Hydroxyethyl)thiamine diphosphate. Pyruvate + Thiamin diphosphate <=> 2-(alpha-Hydroxyethyl)thiamine diphosphate + CO2 (R00014, EC 1.2.4.1). Catalysed by pyruvate dehydrogenase E1 component subunit alpha: acoA (MCAL160_0140); pyruvate dehydrogenase E1 component subunit beta: acoB (MCAL160_0142).
2) 2-(alpha-Hydroxyethyl)thiamine diphosphate + Enzyme N6-(lipoyl)lysine <=> [Dihydrolipoyllysine-residue acetyltransferase] S-acetyldihydrolipoyllysine + Thiamin diphosphate (R03270, EC 1.2.4.1). Catalysed by pyruvate dehydrogenase E1 component subunit alpha: acoA; pyruvate dehydrogenase E1 component subunit beta: acoB.
3) [Dihydrolipoyllysine-residue acetyltransferase] S-acetyldihydrolipoyllysine <=> Acetyl-CoA + Enzyme N6-(dihydrolipoyl)lysine. Acetyl-CoA + Enzyme N6-(dihydrolipoyl)lysine <=> CoA + [Dihydrolipoyllysine-residue acetyltransferase] S-acetyldihydrolipoyllysine (R02569, EC 2.3.1.12). Catalysed by pyruvate dehydrogenase E2 component (dihydrolipoyllysine-residue acetyltransferase): aceF (MCAL160_1018).
* Alternative to steps 1-3: Pyruvate => Acetyl-CoA. Pyruvate + CoA + NAD+ <=> Acetyl-CoA + CO2 + NADH + H+ (R00209, EC 1.2.1.104). Catalysed by pyruvate dehydrogenase E1 component subunit alpha: acoA; pyruvate dehydrogenase E1 component subunit beta: acoB; dihydrolipoyl dehydrogenase: lpd (MCAL160_0691), lpd (MCAL160_1028); pyruvate dehydrogenase E2 component (dihydrolipoyllysine-residue acetyltransferase): aceF.
4) Enzyme N6-(dihydrolipoyl)lysine <=> Enzyme N6-(lipoyl)lysine. Enzyme N6-(dihydrolipoyl)lysine + NAD+ <=> Enzyme N6-(lipoyl)lysine + NADH + H+ (R07618, EC 1.8.1.4). Catalysed by dihydrolipoyl dehydrogenase: lpd.

Phosphate acetyltransferase-acetate kinase pathway, acetyl-CoA => acetate (module M00579, complete in this genome)
1) Acetyl-CoA <=> Acetyl phosphate. Acetyl-CoA + Orthophosphate <=> CoA + Acetyl phosphate (R00230, EC 2.3.1.8). Catalysed by phosphate acetyltransferase: pta (MCAL160_0559), pta (MCAL160_1021).
2) Acetyl phosphate <=> Acetate. ATP + Acetate <=> ADP + Acetyl phosphate (R00315, EC 2.7.2.1). Catalysed by acetate kinase: ackA (MCAL160_0562), ackA (MCAL160_1022).

Further reactions
* Phosphoenolpyruvate => Pyruvate. ATP + Pyruvate <=> ADP + Phosphoenolpyruvate (R00200, EC 2.7.1.40). Catalysed by pyruvate kinase: pykF (MCAL160_0568).
* Phosphoenolpyruvate => Pyruvate. Nucleoside triphosphate + Pyruvate <=> NDP + Phosphoenolpyruvate (R02320, EC 2.7.1.40). Catalysed by pyruvate kinase: pykF.
* (S)-Lactate <=> Pyruvate. (S)-Lactate + NAD+ <=> Pyruvate + NADH + H+ (R00703, EC 1.1.1.27). Catalysed by L-lactate dehydrogenase: mdh (MCAL160_0733).
* Acetaldehyde <=> Acetate. Acetaldehyde + NAD+ + H2O <=> Acetate + NADH + H+ (R00710, EC 1.2.1.3). Catalysed by aldehyde dehydrogenase (NAD+): aldH (MCAL160_0072).
* Ethanol <=> Acetaldehyde. Ethanol + NAD+ <=> Acetaldehyde + NADH + H+ (R00754, EC 1.1.1.1). Catalysed by alcohol dehydrogenase, propanol-preferring: adhP (MCAL160_0735).

Modules complete in this genome
* Phosphate acetyltransferase-acetate kinase pathway, acetyl-CoA => acetate (M00579)
* Pyruvate oxidation, pyruvate => acetyl-CoA (M00307)
